One subsystem of KBase model GCF_000196115.1, a genome-scale metabolic model of Rhodopirellula baltica SH 1: 3 reactions and 2 genes.
The model file names no subsystems; reactions are grouped by the subsystem or pathway that their identifiers have in BiGG, VMH, KEGG or MetaCyc, so a group may be only a fragment of its pathway.

- NAD + (S)-3-Hydroxybutyryl-CoA ⇌ NADH + H+ + Acetoacetyl-CoA in the cytosol. (S)-3-Hydroxybutanoyl-CoA:NAD+ oxidoreductase (EC 1.1.1.211, 1.1.1.35), encoded by RB1092.
- (S)-3-Hydroxybutyryl-CoA ⇌ (R)-3-Hydroxybutanoyl-CoA in the cytosol. (S)-3-Hydroxybutanoyl-CoA 3-epimerase (EC 5.1.2.3), encoded by RB1092.
- (S)-3-Hydroxybutyryl-CoA ⇌ H2O + Crotonyl-CoA in the cytosol. (S)-3-Hydroxybutanoyl-CoA hydro-lyase (EC 4.2.1.-, 4.2.1.17, 4.2.1.55), encoded by RB7812 and RB1092.

Subsystem: Fatty Acid Degradation